Galactose metabolism - Bibersteinia trehalosi USDA-ARS-USMARC-190
KEGG pathway btra00052
Organism: Bibersteinia trehalosi USDA-ARS-USMARC-190 (Prokaryotes > Bacteria > other Gammaproteobacteria > Bibersteinia)
Derived from the reference map by orthology, which does not show that the pathway is active here.
Class: Metabolism > Carbohydrate metabolism

## UDP-Galf biosynthesis, UDP-Glc => UDP-Galf (module M01004, complete in this genome)
(1) UDP-glucose <=> UDP-alpha-D-galactose (R00291, EC 5.1.3.2). Catalysed by UDP-glucose 4-epimerase: F544_6450.
(2) UDP-alpha-D-galactose <=> UDP-alpha-D-galactofuranose (R00505, EC 5.4.99.9). Catalysed by UDP-galactopyranose mutase: F544_19080.

## Further reactions
- D-Tagatose 6-phosphate <=> D-Tagatose 1,6-bisphosphate. D-Tagatose 6-phosphate + ATP <=> D-Tagatose 1,6-bisphosphate + ADP (R03236, EC 2.7.1.11). Catalysed by 6-phosphofructokinase 1: F544_8400.
- D-Tagatose 6-phosphate <=> D-Tagatose 1,6-bisphosphate. CTP + D-Tagatose 6-phosphate <=> CDP + D-Tagatose 1,6-bisphosphate (R03237, EC 2.7.1.11). Catalysed by 6-phosphofructokinase 1: F544_8400.
- D-Tagatose 6-phosphate <=> D-Tagatose 1,6-bisphosphate. UTP + D-Tagatose 6-phosphate <=> UDP + D-Tagatose 1,6-bisphosphate (R03238, EC 2.7.1.11). Catalysed by 6-phosphofructokinase 1: F544_8400.
- D-Tagatose 6-phosphate <=> D-Tagatose 1,6-bisphosphate. ITP + D-Tagatose 6-phosphate <=> IDP + D-Tagatose 1,6-bisphosphate (R03239, EC 2.7.1.11). Catalysed by 6-phosphofructokinase 1: F544_8400.
- Sucrose => D-Glucose + D-Fructose. Sucrose + H2O <=> D-Fructose + D-Glucose (R00801, EC 3.2.1.26). Catalysed by beta-fructofuranosidase: F544_19200.
- Raffinose => Melibiose. Raffinose + H2O <=> Melibiose + D-Fructose (R02410, EC 3.2.1.26). Catalysed by beta-fructofuranosidase: F544_19200.
- Stachyose => D-Gal alpha 1->6D-Gal alpha 1->6D-Glucose. Stachyose + H2O <=> D-Gal alpha 1->6D-Gal alpha 1->6D-Glucose + D-Fructose (R03635, EC 3.2.1.26). Catalysed by beta-fructofuranosidase: F544_19200.
- D-Glucose 1-phosphate <=> UDP-glucose. UTP + D-Glucose 1-phosphate <=> Diphosphate + UDP-glucose (R00289, EC 2.7.7.9). Catalysed by UTP--glucose-1-phosphate uridylyltransferase: F544_11680.

## Modules complete in this genome
- UDP-Galf biosynthesis, UDP-Glc => UDP-Galf (M01004)
